Synthesis and degradation of ketone bodies in an organism or community that the file does not name
Subsystem of 1496.3126.PATRIC.KEGGprot.bhi (csbl/cdifficile_diet_interactions), a genome-scale metabolic model of an organism or community that the file does not name. It holds 3 reactions and 2 genes.
The model file names no subsystems; reactions are grouped by the subsystem or pathway that their identifiers have in BiGG, VMH, KEGG or MetaCyc, so a group may be only a fragment of its pathway.
Identifiers like cdf:CD630_26790 are KEGG genes, often of other species, which seem to stand in for this genome's matching genes.

- (R)-3-Hydroxybutanoate + NAD ⇌ NADH + H+ + Acetoacetate in the cytosol. 3-Hydroxybutanoate:Nad+ Oxidoreductase, Glyoxysome (EC 1.1.1.30), encoded by cdf:CD630_26790.
- HMG-CoA → Acetoacetate + Acetyl-CoA in the cytosol. Hydroxymethylglutaryl Coenzyme A Lyase (EC 4.1.3.4), encoded by cdc:CD196_0747.
- H2O + Acetyl-CoA + Acetoacetyl-CoA → CoA + H+ + HMG-CoA in the cytosol. Acetyl-Coa:Acetoacetyl-Coa C-Acetyltransferase (Thioester-Hydrolysing, Carboxymethyl-Forming) (EC 2.3.3.10, 4.1.3.5), no gene assigned.

Genes: cdc:CD196_0747, cdf:CD630_26790